Sulfur cycle - Campylobacter jejuni RM1221
KEGG pathway cjr01320
Organism: Campylobacter jejuni RM1221 (Prokaryotes > Bacteria > Campylobacterota > Campylobacter)
Genes are placed on KEGG's reference pathway by orthology. The organism may not use every step.
Class: Pathway map

[Reactions]
  Sulfate => Adenylyl sulfate. ATP + Sulfate <=> Diphosphate + Adenylyl sulfate (R00529, EC 2.7.7.4). Catalysed by sulfate adenylyltransferase: CJE1781.
  Hydrogen sulfide => L-Cysteine. O-Acetyl-L-serine + Hydrogen sulfide <=> L-Cysteine + Acetate (R00897, EC 2.5.1.47). Catalysed by cysteine synthase: cysK (CJE0990).

[Modules complete in this genome]
  Cysteine biosynthesis, serine => cysteine (M00021)
